Pathway: Taurine and hypotaurine metabolism - Thermotoga maritima Tma100
KEGG pathway tmq00430
Organism: Thermotoga maritima Tma100 (Prokaryotes > Bacteria > Thermotogota > Thermotoga)
Derived from the reference map by orthology, which does not show that the pathway is active here.
Class: Metabolism > Metabolism of other amino acids

Phosphate acetyltransferase-acetate kinase pathway, acetyl-CoA => acetate (module M00579, complete in this genome)
Step 1: Acetyl-CoA <=> Acetyl phosphate. Acetyl-CoA + Orthophosphate <=> CoA + Acetyl phosphate (R00230, EC 2.3.1.8). Catalysed by phosphate acetyltransferase: THMB_1153; putative phosphotransacetylase: THMB_0383.
Step 2: Acetyl phosphate <=> Acetate. ATP + Acetate <=> ADP + Acetyl phosphate (R00315, EC 2.7.2.1). Catalysed by acetate kinase: THMB_0281.

Compounds on the reference map, across all species
Pyruvate; Acetyl-CoA; L-Glutamate; 2-Oxoglutarate; Acetate; L-Alanine; Acetaldehyde; Sulfite; L-Cysteine; Acetyl phosphate; Taurine; L-Cysteate; Hypotaurine; Sulfoacetaldehyde; 3-Sulfino-L-alanine; Cysteamine; Taurocyamine; N-Phosphotaurocyamine; Taurocholate; 2-Hydroxyethanesulfonate; 5-L-Glutamyl-taurine; Aminoacetaldehyde; Sulfoacetate; Sulfoacetyl-CoA

Modules complete in this genome
  Phosphate acetyltransferase-acetate kinase pathway, acetyl-CoA => acetate (M00579)

Related pathways
  Cysteine and methionine metabolism; Cyanoamino acid metabolism; Glutathione metabolism; Pyruvate metabolism; Sulfur metabolism
